Histidine metabolism in Vibrio cholerae O1 biovar El Tor str. N16961
Subsystem of iAM_Vc960 (alyamahmoud/coinfection_modeling), a genome-scale metabolic model of Vibrio cholerae O1 biovar El Tor str. N16961. It holds 12 reactions and 12 genes.
The model file names no subsystems; reactions are grouped by the subsystem or pathway that their identifiers have in BiGG, VMH, KEGG or MetaCyc, so a group may be only a fragment of its pathway.

reaction | equation | compartment | EC | gene rule | PMID
PRPPS: phosphoribosylpyrophosphate synthetase | ATP + alpha-D-Ribose 5-phosphate <-> AMP + H+ + 5-Phospho-alpha-D-ribose 1-diphosphate | cytosol | 2.7.6.1 | VC2183 | -
ATPPRT: ATP phosphoribosyltransferase | ATP + 5-Phospho-alpha-D-ribose 1-diphosphate -> Diphosphate + 1-(5-Phosphoribosyl)-ATP | cytosol | 2.4.2.17 | VC1132 | -
PRATPP: phosphoribosyl-ATP pyrophosphatase | H2O + 1-(5-Phosphoribosyl)-ATP -> H+ + Diphosphate + 1-(5-Phosphoribosyl)-AMP | cytosol | 3.6.1.31 | VC1139 | -
PRAMPC: phosphoribosyl-AMP cyclohydrolase | H2O + 1-(5-Phosphoribosyl)-AMP -> 1-(5-Phosphoribosyl)-5-[(5-phosphoribosylamino)methylideneamino]imidazole-4-carboxamide | cytosol | 3.5.4.19 | VC1139 | -
PRMICI: 1-(5-phosphoribosyl)-5-[(5-phosphoribosylamino)methylideneamino)imidazole-4-carboxamide isomerase | 1-(5-Phosphoribosyl)-5-[(5-phosphoribosylamino)methylideneamino]imidazole-4-carboxamide <-> 5-[(5-phospho-1-deoxyribulos-1-ylamino)methylideneamino]-1-(5-phosphoribosyl)imidazole-4-carboxamide | cytosol | 5.3.1.16 | VC1137 | -
IG3PS: Imidazole-glycerol-3-phosphate synthase | L-Glutamine + 5-[(5-phospho-1-deoxyribulos-1-ylamino)methylideneamino]-1-(5-phosphoribosyl)imidazole-4-carboxamide -> 5-Amino-1-(5-Phospho-D-ribosyl)imidazole-4-carboxamide + D-erythro-1-(Imidazol-4-yl)glycerol 3-phosphate + L-Glutamate + H+ | cytosol | 2.4.2.-, 4.1.3.-, 4.3.2. | VC1136 and VC1138 | -
IGPDH: imidazoleglycerol-phosphate dehydratase | D-erythro-1-(Imidazol-4-yl)glycerol 3-phosphate -> H2O + 3-(Imidazol-4-yl)-2-oxopropyl phosphate | cytosol | 4.2.1.19 | VC1135 | -
HSTPT: histidinol-phosphate transaminase | L-Glutamate + 3-(Imidazol-4-yl)-2-oxopropyl phosphate -> 2-Oxoglutarate + L-Histidinol phosphate | cytosol | 2.6.1.9 | VC1134 | -
HISTP: histidinol-phosphatase | H2O + L-Histidinol phosphate -> L-Histidinol + Phosphate | cytosol | 3.1.3.15 | VC1135 or VCA0894 | -
HISTD: histidinol dehydrogenase | H2O + L-Histidinol + 2 NAD+ -> 3 H+ + L-Histidine + 2 NADH | cytosol | 1.1.1.23 | VC1133 | -
FGLU: Formimidoylglutamase | N-Formimidoyl-L-glutamate + H+ + H2O <-> Formamide + L-Glutamate | cytosol | 3.5.3.8 | VC1204 | -
IZPN: Imidazolonepropionase (EC 3.5.2.7) | 4-Imidazolone-5-propanoate + H2O -> N-Formimidoyl-L-glutamate + H+ | cytosol | 3.5.2, 3.5.2.7 | VC1204 or VC1205 | -